AGORA2 Actinobacillus pleuropneumoniae serovar 3 str JL03: Nitrogen metabolism
Organism: Actinobacillus pleuropneumoniae serovar 3 str JL03
3 reactions and 4 genes.

1. NADH:hydroxylamine oxidoreductase (HAMNOR)
   Water + Nicotinamide adenine dinucleotide + Ammonium <-> 2 proton + Hydroxylamine + Nicotinamide adenine dinucleotide - reduced  (cytosol)
   Genes: hcp or APJL_RS07945

2. Cytochrome cd1 nitrite reductase (EC:1.7.2.1) (NIR)
   Ferricytochrome c + Water + Nitric oxide <-> Ferrocytochrome C + 2 proton + Nitrite  (cytosol)
   Genes: 434271.4.2076_43.peg

3. Reduced azurin oxygen oxidoreductase (OAZUROX)
   Water + Nitric oxide + Oxidized azurin <-> 2 proton + Nitrite + Reduced azurin  (cytosol)
   Genes: APJL_RS10525